# Exopolysaccharide biosynthesis - Corynebacterium ulcerans 210931
KEGG pathway cuq00543
Organism: Corynebacterium ulcerans 210931 (Prokaryotes > Bacteria > Actinomycetota > Corynebacterium)
The steps and any description are KEGG's general ones. This genome's genes are matched to them by orthology.
Class: Metabolism > Glycan biosynthesis and metabolism

[Genes]
* rfe (Cul210931_0891): Undecaprenyl-phosphate alpha-N-acetylglucosaminyl 1-phosphate transferase [K02851; EC 2.7.8.33, 2.7.8.35]
* cysE (Cul210931_1778): Serine acetyltransferase [K00640; EC 2.3.1.30]
